1,4-dimethylbenzene degradation to 4-methylbenzoate in an organism or community that the file does not name
Subsystem of GCA_001729785.1 (dienerlab/2026_strain_course), a genome-scale metabolic model of an organism or community that the file does not name. It holds 9 reactions and 13 genes.

- H2O + NAD + p-Hydroxybenzaldehyde <=> 2 H+ + NADH + 4-Hydroxybenzoate in the cytosol. 4-hydroxybenzaldehyde:NAD+ oxidoreductase (EC 1.2.1.28), encoded by CP017183_1_1105 or CP017183_1_2023 or CP017183_1_2067 or CP017183_1_3573 or CP017183_1_3857 or CP017183_1_582. KEGG R01293; MetaNetX MNXR105209.
- H2O + NAD + Benzaldehyde <=> 2 H+ + NADH + Benzoate in the cytosol. Benzaldehyde:NAD+ oxidoreductase (EC 1.2.1.29), encoded by CP017183_1_1105 or CP017183_1_2023 or CP017183_1_2067 or CP017183_1_2127 or CP017183_1_2278 or CP017183_1_3573 or CP017183_1_3857 or CP017183_1_582. KEGG R01419, R01486; MetaNetX MNXR96365.
- NAD + 2-phenylethanol <=> H+ + NADH + alpha-Tolualdehyde in the cytosol. Phenylethylalcohol:NAD+ oxidoreductase (EC 1.1.1.1), encoded by CP017183_1_1152 or CP017183_1_2085 or CP017183_1_2221 or CP017183_1_2424 or CP017183_1_4234. KEGG R02611; MetaNetX MNXR95722.
- NAD + Tyrosol <=> H+ + NADH + 4-Hydroxyphenylacetaldehyde in the cytosol. 4-Hydroxyphenylethanol:NAD+ oxidoreductase (EC 1.1.1.1), encoded by CP017183_1_1152 or CP017183_1_2085 or CP017183_1_2221 or CP017183_1_2424 or CP017183_1_4234. KEGG R04304; MetaNetX MNXR108795.
- H2O + NADP + p-Tolualdehyde <=> 2 H+ + NADPH + Toluate in the cytosol. p-Methylbenzaldehyde:NADP+ oxidoreductase (EC 1.2.1.28), no gene assigned. KEGG R05289; MetaNetX MNXR109459.
- H2O + NAD + p-Tolualdehyde <=> 2 H+ + NADH + Toluate in the cytosol. Benzaldehyde dehydrogenase (EC 1.2.1.28), no gene assigned. MetaNetX MNXR95031.
- H2O + NADP + o-Tolualdehyde <=> 2 H+ + NADPH + o-Toluate in the cytosol. rxn03934 (EC 1.2.1.28), no gene assigned. KEGG R05663; MetaNetX MNXR109745.
- H2O + NADP + m-Tolualdehyde <=> 2 H+ + NADPH + m-toluate in the cytosol. rxn03935 (EC 1.2.1.28), no gene assigned. KEGG R05664; MetaNetX MNXR109746.
- H2O + NAD + 3-Hydroxybenzaldehyde <=> 2 H+ + NADH + 3-Hydroxybenzoate in the cytosol. 3-hydroxybenzaldehyde:NAD+ oxidoreductase (EC 1.2.1.28), encoded by CP017183_1_1105 or CP017183_1_2023 or CP017183_1_2067 or CP017183_1_3573 or CP017183_1_3857 or CP017183_1_582. KEGG R07667; MetaNetX MNXR111262.